# Cardiolipin Biosynthesis CL(a-13:0/a-15:0/a-25:0/i-14:0)[rac] (SMP0360120)

Organism: Homo sapiens
Category: Metabolite Pathway / Metabolic

## Description
Cardiolipin (CL) is an important component of the inner mitochondrial membrane where it constitutes about 20% of the total lipid composition. It is essential for the optimal function of numerous enzymes that are involved in mitochondrial energy metabolism (Wikipedia). Cardiolipin biosynthesis occurs mainly in the mitochondria, but there also exists an alternative synthesis route for CDP-diacylglycerol that takes place in the endoplasmic reticulum. This second route may supplement this pathway. All membrane-localized enzymes are coloured dark green in the image. First, dihydroxyacetone phosphate (or glycerone phosphate) from glycolysis is used by the cytosolic enzyme glycerol-3-phosphate dehydrogenase [NAD(+)] to synthesize sn-glycerol 3-phosphate. Second, the mitochondrial outer membrane enzyme glycerol-3-phosphate acyltransferase esterifies an acyl-group to the sn-1 position of sn-glycerol 3-phosphate to form 1-acyl-sn-glycerol 3-phosphate (lysophosphatidic acid or LPA). Third, the enzyme 1-acyl-sn-glycerol-3-phosphate acyltransferase converts LPA into phosphatidic acid (PA or 1,2-diacyl-sn-glycerol 3-phosphate) by esterifying an acyl-group to the sn-2 position of the glycerol backbone. PA is then transferred to the inner mitochondrial membrane to continue cardiolipin synthesis. Fourth, magnesium-dependent phosphatidate cytidylyltransferase catalyzes the conversion of PA into CDP-diacylglycerol. Fifth, CDP-diacylglycerol--glycerol-3-phosphate 3-phosphatidyltransferase synthesizes phosphatidylglycerophosphate (PGP). Sixth, phosphatidylglycerophosphatase and protein-tyrosine phosphatase dephosphorylates PGP to form phosphatidylglycerol (PG). Last, cardiolipin synthase catalyzes the synthesis of cardiolipin by transferring a phosphatidyl group from a second CDP-diacylglycerol to PG. It requires a divalent metal cation cofactor.

## Reactions among these elements
1. Dihydroxyacetone phosphate + NADH => Glycerol 3-phosphate + NAD; catalyst: Glycerol-3-phosphate dehydrogenase [NAD(+)], cytoplasmic (GPD1)
2. Anteisotridecanoyl-CoA + Glycerol 3-phosphate => Coenzyme A + LysoPA(a-13:0/0:0); catalyst: Glycerol-3-phosphate acyltransferase (GPAM)
3. LysoPA(a-13:0/0:0) + Anteisopentadecanoyl-CoA => PA(a-13:0/a-15:0) + Coenzyme A; catalyst: 1-Acyl-sn-glycerol-3-phosphate acyltransferase epsilon (AGPAT5)
4. Cytidine triphosphate + PA(a-13:0/a-15:0) => Pyrophosphate + CDP-DG(a-13:0/a-15:0); catalyst: Phosphatidate cytidylyltransferase 2 (CDS2)
5. CDP-DG(a-13:0/a-15:0) + Glycerol 3-phosphate => PGP(a-13:0/a-15:0) + Cytidine monophosphate; catalyst: CDP-diacylglycerol--glycerol-3-phosphate 3-phosphatidyltransferase, mitochondrial (PGS1)

## Proteins
Glycerol-3-phosphate dehydrogenase [NAD(+)], cytoplasmic (GPD1, P21695); 1-Acyl-sn-glycerol-3-phosphate acyltransferase epsilon (AGPAT5, Q9NUQ2); Phosphatidate cytidylyltransferase 2 (CDS2, O95674); CDP-diacylglycerol--glycerol-3-phosphate 3-phosphatidyltransferase, mitochondrial (PGS1, Q32NB8); Phosphatidylglycerophosphatase and protein-tyrosine phosphatase 1 (PTPMT1, Q8WUK0); Cardiolipin synthase (CRLS1, Q9UJA2); Glycerol-3-phosphate acyltransferase

## Genes in the diagram
GPAM

## Metabolites
Anteisopentadecanoyl-CoA; Anteisotridecanoyl-CoA; CDP-DG(a-13:0/a-15:0); CDP-DG(a-25:0/i-14:0); Coenzyme A; Cytidine monophosphate; Cytidine triphosphate; Dihydroxyacetone phosphate; Glycerol 3-phosphate; Hydrogen Ion; LysoPA(a-13:0/0:0); NAD; NADH; PA(a-13:0/a-15:0); PG(16:0/16:0); PGP(a-13:0/a-15:0); Phosphate; Pyrophosphate; Water

## References
PMID 16678169, PMID 21173190, PMID 22409430, PMID 18238778, PMID 24549054, PMID 7772607, PMID 14702039, PMID 17974005